Organism: Bos taurus
Category: Metabolic
Propagated by homology from PW017885

## Reactions and transport
1. NADH + Dihydroxyacetone phosphate + Hydrogen Ion => NAD + Glycerol 3-phosphate; enzyme: Glycerol-3-phosphate dehydrogenase [NAD(+)], cytoplasmic (GPD1)
2. Pentadecanoyl-CoA + Glycerol 3-phosphate => Coenzyme A + LPA(15:0/0:0); enzyme: Dihydroxyacetone phosphate acyltransferase (GNPAT)
3. Transport: LPA(15:0/0:0) [Mitochondrial Outer Membrane] => LPA(15:0/0:0) [Endoplasmic Reticulum Membrane]
4. Stearoyl-CoA + LPA(15:0/0:0) => Coenzyme A + PA(15:0/18:0); enzyme: 1-acyl-sn-glycerol-3-phosphate acyltransferase alpha (AGPAT1)
5. PA(15:0/18:0) + Water => DG(15:0/18:0/0:0) + Phosphate; enzyme: Lipin 1 (LPIN1)
6. Gondoyl-CoA + DG(15:0/18:0/0:0) => Coenzyme A + TG(15:0/18:0/20:1(11Z)); enzyme: Diacylglycerol O-acyltransferase 1 (DGAT1)

## Linked pathways
Glycolysis via Dihydroxyacetone phosphate

## Proteins
Glycerol-3-phosphate dehydrogenase [NAD(+)], cytoplasmic (GPD1, Q5EA88); Dihydroxyacetone phosphate acyltransferase (GNPAT, A4IF87); Lipin 1 (LPIN1, E1BPE8); Diacylglycerol O-acyltransferase 1 (DGAT1, Q8MK44); 1-acyl-sn-glycerol-3-phosphate acyltransferase alpha (AGPAT1, Q95JH2)

## Metabolites
Coenzyme A; DG(15:0/18:0/0:0); Dihydroxyacetone phosphate; Glycerol 3-phosphate; Gondoyl-CoA; Hydrogen Ion; LPA(15:0/0:0); NAD; NADH; PA(15:0/18:0); Pentadecanoyl-CoA; Phosphate; Stearoyl-CoA; TG(15:0/18:0/20:1(11Z)); Water

## Summary
A triglyceride (TG, triacylglycerol, TAG, or triacylglyceride) is an ester derived from glycerol and three fatty acids. Triglycerides are the main constituents of body fat in humans and other animals, as well as vegetable fat. They are also present in the blood to enable the bidirectional transference of adipose fat and blood glucose from the liver, and are a major component of human skin oils (Wikipedia). De novo biosynthesis of triglycerides is also known as the phosphatidic acid pathway, and it is mainly associated with the liver and adipose tissue. All membrane-localized enzymes are coloured dark green in the image. First, dihydroxyacetone phosphate (or glycerone phosphate) from glycolysis is used by the cytosolic enzyme glycerol-3-phosphate dehydrogenase [NAD(+)] to synthesize sn-glycerol 3-phosphate. Second, the mitochondrial outer membrane enzyme glycerol-3-phosphate acyltransferase esterifies an acyl-group to the sn-1 position of sn-glycerol 3-phosphate to form 1-acyl-sn-glycerol 3-phosphate (lysophosphatidic acid or LPA). The next three steps are localized to the endoplasmic reticulum membrane. The enzyme 1-acyl-sn-glycerol-3-phosphate acyltransferase converts LPA into phosphatidic acid (1,2-diacyl-sn-glycerol 3-phosphate) by esterifying an acyl-group to the sn-2 position of the glycerol backbone. Next, magnesium-dependent phosphatidate phosphatase catalyzes the conversion of phosphatidic acid into diacylglycerol. Last, the enzyme diacylglycerol O-acyltransferase synthesizes triacylglycerol from diacylglycerol and a fatty acyl-CoA.

## References
PMID 8944226

Pathway: De Novo Triacylglycerol Biosynthesis TG(15:0/18:0/20:1(11Z)) (SMP0073579, PW074595)